Xylan Metabolism in Ruminococcus callidus ATCC 27760
Subsystem of EMBL GEMs Ruminococcus callidus ATCC 27760, a genome-scale metabolic model of Ruminococcus callidus ATCC 27760. It holds 4 reactions and 3 genes.
The model file names no subsystems; reactions are grouped by the subsystem or pathway that their identifiers have in BiGG, VMH, KEGG or MetaCyc, so a group may be only a fragment of its pathway.

- H2O + Xylan (12 backbone units, 3 glcur side chain) => Xylan (4 backbone units, 1 glcur side chain) + Xylan (8 backbone units, 2 glcur side chain) in the extracellular space. Xylanase (endo-acting) (extracellular), encoded by ACPB69_RS12070 [WP_021683601_1].
- H2O + Xylan (8 backbone units, 2 glcur side chain) => 2 Xylan (4 backbone units, 1 glcur side chain) in the extracellular space. Xylanase (endo-acting) (extracellular), encoded by ACPB69_RS12070 [WP_021683601_1].
- 2 H2O + Xylotriose <=> 3 D-Xylose in the cytosol. Exo-xylosidase, encoded by ACPB69_RS00790 [WP_021683547_1] or ACPB69_RS01980 [WP_040648396_1].
- H2O + Xylobiose <=> 2 D-Xylose in the cytosol. Exo-xylosidase, encoded by ACPB69_RS00790 [WP_021683547_1] or ACPB69_RS01980 [WP_040648396_1].

Genes: ACPB69_RS12070, ACPB69_RS00790, ACPB69_RS01980